A KEGG organism pathway
Organism: Yersinia enterocolitica (type O:5) YE53/03 (Prokaryotes > Bacteria > Enterobacteria > Yersinia)
The steps and any description are KEGG's general ones. This genome's genes are matched to them by orthology.

Reaction sequence 1
Step 1: Nitrate => Nitrite. Nitrite + Acceptor + H2O <=> Nitrate + Reduced acceptor (R00798, EC 1.7.99.-). Catalysed by nitrate reductase (cytochrome): napA (YE5303_09031); nitrate reductase (cytochrome), electron transfer subunit: napB (YE5303_09041). Alternatively: 2 Ferrocytochrome + Nitrate <=> 2 Ferricytochrome + Nitrite + H2O (R03071, EC 1.9.6.1). Catalysed by nitrate reductase (cytochrome): napA.
Step 2: Nitrite => Ammonia. Ammonia + 3 NAD+ + 2 H2O <=> Nitrite + 3 NADH + 3 H+ (R00787, EC 1.7.1.15). Catalysed by nitrite reductase (NADH) large subunit: nirB (YE5303_37981); nitrite reductase (NADH) small subunit: nirD (YE5303_37991). Alternatively: Ammonia + 2 H2O + 6 Ferricytochrome c <=> Nitrite + 6 Ferrocytochrome c + 6 H+ (R05712, EC 1.7.2.2). Catalysed by nitrite reductase (cytochrome c-552): nrfA (YE5303_14331).

This pathway is Nitrogen cycle - Yersinia enterocolitica (type O:5) YE53/03.
KEGG pathway yee01310
Class: Pathway map

Modules complete in this genome
  Dissimilatory nitrate reduction, nitrate => ammonia (M00530)
